Lipopolysaccharide biosynthesis in Archangium gephyra
Subsystem of KBase model GCF_001027285.1, a genome-scale metabolic model of Archangium gephyra. It holds 18 reactions and 10 genes.
The model file names no subsystems; reactions are grouped by the subsystem or pathway that their identifiers have in BiGG, VMH, KEGG or MetaCyc, so a group may be only a fragment of its pathway.

1. phosphoenolpyruvate:D-arabinose-5-phosphate C-(1-carboxyvinyl)transferase (phosphate-hydrolysing, 2-carboxy-2-oxoethyl-forming), EC 2.5.1.55, 4.1.2.16
   H2O + Phosphoenolpyruvate + D-Arabinose5-phosphate -> Phosphate + 3-Deoxy-D-manno-octulosonate8-phosphate  (cytosol)
   Genes: AA314_RS11050

2. 3-Deoxy-D-manno-octulosonate-8-phosphate 8-phosphohydrolase, EC 3.1.3.45
   H2O + 3-Deoxy-D-manno-octulosonate8-phosphate -> Phosphate + KDO  (cytosol)
   Genes: AA314_RS11045 and AA314_RS05765

3. CTP:3-deoxy-D-manno-octulosonate cytidylyltransferase, EC 2.7.7.38
   CTP + KDO -> PPi + H+ + CMP-KDO  (cytosol)
   Genes: AA314_RS11070

4. CMP-3-deoxy-D-manno-oct-2-ulosonate:lipid IVA 3-deoxy-D-manno-oct-2-ulosonate transferase, EC 2.4.99.12
   CMP-KDO + Lipid IV(A) -> CMP + H+ + KDO-lipid IV(A)  (cytosol)

5. CMP-3-deoxy-D-manno-oct-2-ulosonate:(KDO)-lipid IVA 3-deoxy-D-manno-oct-2-ulosonate transferase, EC 2.4.99.13
   CMP-KDO + KDO-lipid IV(A) -> CMP + H+ + kdo2-lipid iva  (cytosol)

6. Endotoxin Synthesis (lauroyl transferase), EC 2.3.1.-, 2.3.1.241
   kdo2-lipid iva + Dodecanoyl-ACP -> Lauroyl-KDO2-lipid IV(A) + ACP  (cytosol)
   Genes: AA314_RS10430

7. Endotoxin Synthesis (myristoyl transferase), EC 2.3.1.-
   Lauroyl-KDO2-lipid IV(A) + Myristoyl-ACP -> kdo2-lipid a + ACP  (cytosol)

8. (R)-3-Hydroxytetradecanoly-[acyl-carrier-protein]:UDP-N-acetyl-glucosamine 3-O-(3-hydroxytetradecanoyl)transferase, EC 2.3.1.129
   UDP-N-acetylglucosamine + H+ + HMA -> UDP-3-O-(beta-hydroxymyristoyl)-N-acetylglucosamine + ACP  (cytosol)
   Genes: AA314_RS20645

9. UDP-3-O-[(3R)-3-hydroxymyristoyl]-N-acetylglucosamine amidohydrolase, EC 3.5.1.108
   H2O + UDP-3-O-(beta-hydroxymyristoyl)-N-acetylglucosamine <-> Acetate + UDP-3-O-(beta-hydroxymyristoyl)-D-glucosamine  (cytosol)
   Genes: AA314_RS19125

10. (3R)-3-hydroxymyristoyl-[acyl-carrier protein]:UDP-3-O-[(3R)-3-hydroxymyristoyl]-alpha-D-glucosamine N-acetyltransferase, EC 2.3.1.191
   UDP-3-O-(beta-hydroxymyristoyl)-D-glucosamine + HMA -> UDP-2,3-bis(3-hydroxytetradecanoyl)glucosamine + ACP  (cytosol)
   Genes: AA314_RS20635

11. UDP-2,3-bis(3-hydroxytetradecanoyl)glucosamine:2,3-bis-(3-hydroxytetradecanoyl)-alpha-D-glucosaminyl-1-phosphate 2,3-bis(3-hydroxytetradecanoyl)-glucosaminyltransferase, EC 2.4.1.182
   UDP-2,3-bis(3-hydroxytetradecanoyl)glucosamine + Lipid X <-> UDP + Lipid A disaccharide  (cytosol)
   Genes: AA314_RS20675

12. ATP:2,3,2',3'-tetrakis(3-hydroxytetradecanoyl)-D-glucosaminyl-beta-D-1,6-glucosaminyl-alpha-phosphate 4-O'-phosphotransferase, EC 2.7.1.130
   ATP + Lipid A disaccharide <-> ADP + H+ + Lipid IV(A)  (cytosol)
   Genes: AA314_RS20745

13. UDP-2,3-bis[(3R)-3-hydroxymyristoyl]-alpha-D-glucosamine 2,3-bis[(3R)-3-hydroxymyristoyl]-beta-D-glucosaminyl 1-phosphate phosphohydrolase, EC 3.6.1.54
   H2O + UDP-2,3-bis(3-hydroxytetradecanoyl)glucosamine -> 2 H+ + UMP + Lipid X  (cytosol)

14. D-glycero-beta-D-manno-heptose-7-phosphate aldose-ketose-isomerase, EC 5.3.1.28
   Sedoheptulose7-phosphate -> D-Glycero-D-manno-heptose7-phosphate  (cytosol)

15. ATP:D-glycero-beta-D-manno-heptose 7-phosphate 1-phosphotransferase, EC 2.7.1.167
   ATP + D-Glycero-D-manno-heptose7-phosphate -> ADP + H+ + D-Glycero-D-manno-heptose1-7-bisphosphate  (cytosol)

16. D-glycero-beta-D-manno-heptose 1,7-bisphosphate 7-phosphohydrolase, EC 3.1.3.82
   H2O + D-Glycero-D-manno-heptose1-7-bisphosphate -> Phosphate + D-Glycero-D-manno-heptose1-phosphate  (cytosol)

17. ATP:D-glycero-beta-D-manno-heptose 1-phosphate adenylyltransferase, EC 2.7.7.70
   ATP + D-Glycero-D-manno-heptose1-phosphate -> PPi + ADP-D-glycero-D-manno-heptose  (cytosol)

18. ADP-D-glycero-D-manno-heptose 6-epimerase, EC 5.1.3.20
   ADP-D-glycero-D-manno-heptose -> ADP-L-glycero-D-manno-heptose  (cytosol)